Pathway: Degradation of aromatic compounds - Erwinia pyri
KEGG pathway epi01220
Organism: Erwinia pyri (Prokaryotes > Bacteria > Enterobacteria > Erwinia)
Genes are placed on KEGG's reference pathway by orthology. The organism may not use every step.
Class: Pathway map

Reactions
  2-Hydroxymuconate <=> gamma-Oxalocrotonate (R03966, EC 5.3.2.6). Catalysed by 4-oxalocrotonate tautomerase: Q3V30_00430, Q3V30_21915.
  Acetaldehyde => Acetyl-CoA. Acetaldehyde + CoA + NAD+ <=> Acetyl-CoA + NADH + H+ (R00228, EC 1.2.1.10). Catalysed by acetaldehyde dehydrogenase / alcohol dehydrogenase: adhE (Q3V30_11220).
  2-Hydroxy-5-methyl-cis,cis-muconate <=> 2-Oxo-5-methyl-cis-muconate (R05389, EC 5.3.2.6). Catalysed by 4-oxalocrotonate tautomerase: Q3V30_00430, Q3V30_21915.
  2-Carboxy-2,5-dihydro-5-oxofuran-2-acetate => 2-Oxo-2,3-dihydrofuran-5-acetate. 2-Carboxy-2,5-dihydro-5-oxofuran-2-acetate <=> 2-Oxo-2,3-dihydrofuran-5-acetate + CO2 (R03470, EC 4.1.1.44). Catalysed by 4-carboxymuconolactone decarboxylase: Q3V30_00445.
  4-Hydroxybenzoate => 3,4-Dihydroxybenzoate. 4-Hydroxybenzoate + Oxygen + NADPH + H+ <=> 3,4-Dihydroxybenzoate + NADP+ + H2O (R01298, EC 1.14.13.2). Catalysed by p-hydroxybenzoate 3-monooxygenase: Q3V30_07840.
  Phenol => 4-Hydroxybenzoate. 4-Hydroxybenzoate <=> Phenol + CO2 (R01238, EC 4.1.1.61). Catalysed by flavin prenyltransferase: Q3V30_06600.
  epsilon-Caprolactone => 6-Hydroxyhexanoic acid. epsilon-Caprolactone + H2O <=> 6-Hydroxyhexanoic acid (R03751, EC 3.1.1.17). Catalysed by gluconolactonase: Q3V30_09785.
  1-Hydroxymethylnaphthalene => 1-Naphthaldehyde. 1-Hydroxymethylnaphthalene + NAD+ <=> 1-Naphthaldehyde + NADH + H+ (R06917, EC 1.1.1.1). Catalysed by S-(hydroxymethyl)glutathione dehydrogenase / alcohol dehydrogenase: Q3V30_03335, Q3V30_07090, Q3V30_21930; acetaldehyde dehydrogenase / alcohol dehydrogenase: adhE.
  (2-Naphthyl)methanol => 2-Naphthaldehyde. (2-Naphthyl)methanol + NAD+ <=> 2-Naphthaldehyde + NADH + H+ (R06927, EC 1.1.1.1). Catalysed by S-(hydroxymethyl)glutathione dehydrogenase / alcohol dehydrogenase: Q3V30_03335, Q3V30_07090, Q3V30_21930; acetaldehyde dehydrogenase / alcohol dehydrogenase: adhE.
